# Microbial metabolism in diverse environments - Streptomyces bungoensis E-12
KEGG pathway sbun01120
Organism: Streptomyces bungoensis E-12
Derived from the reference map by orthology, which does not show that the pathway is active here.
Only part of this genome's gene assignments is listed here.
Class: Pathway map

[Pentose phosphate pathway, oxidative phase, glucose-6P => ribulose-5P (module M00006, partly present)]
1) beta-D-Glucose 6-phosphate <=> D-Glucono-1,5-lactone 6-phosphate. Reaction R02736 or R10907.
2) D-Glucono-1,5-lactone 6-phosphate <=> 6-Phospho-D-gluconate. Reaction R02035.
3) 6-Phospho-D-gluconate <=> D-Ribulose 5-phosphate. 6-Phospho-D-gluconate + NADP+ <=> D-Ribulose 5-phosphate + CO2 + NADPH + H+ (R01528, EC 1.1.1.44). Catalysed by 6-phosphogluconate dehydrogenase: gnd_1 (ACETH9_35500), gnd_2 (ACETH9_61880), gndA (ACETH9_65010). Alternatively: 6-Phospho-D-gluconate + NAD+ <=> D-Ribulose 5-phosphate + CO2 + NADH + H+ (R10221, EC 1.1.1.343). Catalysed by 6-phosphogluconate dehydrogenase: gnd_1, gnd_2, gndA.

[Further reactions]
* Acetaldehyde <=> Acetyl-CoA. Acetaldehyde + CoA + NAD+ <=> Acetyl-CoA + NADH + H+ (R00228, EC 1.2.1.10). Catalysed by acetaldehyde dehydrogenase / alcohol dehydrogenase: adhE (ACETH9_09310).
* Phosphoenolpyruvate <=> Oxaloacetate. Orthophosphate + Oxaloacetate <=> H2O + Phosphoenolpyruvate + CO2 (R00345, EC 4.1.1.31). Catalysed by phosphoenolpyruvate carboxylase: ppc (ACETH9_28980).
* Succinate <=> Succinyl-CoA. ATP + Succinate + CoA <=> ADP + Orthophosphate + Succinyl-CoA (R00405, EC 6.2.1.5). Catalysed by succinyl-CoA synthetase alpha subunit: sucD (ACETH9_43900); succinyl-CoA synthetase beta subunit: sucC (ACETH9_43890).
* 2-Oxoglutarate <=> L-Glutamate. L-Glutamate + NADP+ + H2O <=> 2-Oxoglutarate + Ammonia + NADPH + H+ (R00248, EC 1.4.1.13). Catalysed by glutamate synthase (NADPH) large chain: gltB (ACETH9_18260).
* D-Glyceraldehyde 3-phosphate <=> Glycerone phosphate (R01015, EC 5.3.1.1). Catalysed by triosephosphate isomerase (TIM): tpiA (ACETH9_17490).
* Phenylacetic acid <=> Phenylacetyl-CoA. ATP + Phenylacetic acid + CoA <=> AMP + Diphosphate + Phenylacetyl-CoA (R02539, EC 6.2.1.30). Catalysed by phenylacetate-CoA ligase: paaF (ACETH9_60670).
* Phenylacetyl-CoA <=> 2-(1,2-Epoxy-1,2-dihydrophenyl)acetyl-CoA. Phenylacetyl-CoA + Oxygen + NADPH + H+ <=> 2-(1,2-Epoxy-1,2-dihydrophenyl)acetyl-CoA + H2O + NADP+ (R09838, EC 1.14.13.149). Catalysed by ring-1,2-phenylacetyl-CoA epoxidase subunit PaaD: paaJ (ACETH9_60720).
* Acetate <=> Acetyl-CoA. ATP + Acetate + CoA <=> AMP + Diphosphate + Acetyl-CoA (R00235, EC 6.2.1.1). Catalysed by acetyl-CoA synthetase: acs_1 (ACETH9_39290), ibuL (ACETH9_57910), acsA (ACETH9_65520).
* (2S)-Lactyl-2-diphospho-5'-guanosine + 7,8-Didemethyl-8-hydroxy-5-deazariboflavin <=> Coenzyme F420-0. 7,8-Didemethyl-8-hydroxy-5-deazariboflavin + (2S)-Lactyl-2-diphospho-5'-guanosine <=> Coenzyme F420-0 + GMP (R09398, EC 2.7.8.28). Catalysed by LPPG:FO 2-phospho-L-lactate transferase: cofD (ACETH9_28020).
* Sulfate <=> Adenylyl sulfate. ATP + Sulfate <=> Diphosphate + Adenylyl sulfate (R00529, EC 2.7.7.4). Catalysed by sulfate adenylyltransferase subunit 2: cysD (ACETH9_57200).
* Adenylyl sulfate <=> 3'-Phosphoadenylyl sulfate. ATP + Adenylyl sulfate <=> ADP + 3'-Phosphoadenylyl sulfate (R00509, EC 2.7.1.25). Catalysed by adenylylsulfate kinase: cysC (ACETH9_57210).
* Fumarate + Acetoacetate <=> 4-Fumarylacetoacetate. Acetoacetate + Fumarate <=> 4-Fumarylacetoacetate + H2O (R01364, EC 3.7.1.2). Catalysed by fumarylacetoacetase: fahA (ACETH9_41540).
* Pyruvate <=> Phosphoenolpyruvate. ATP + Pyruvate <=> ADP + Phosphoenolpyruvate (R00200, EC 2.7.1.40). Catalysed by pyruvate kinase: pyk_1 (ACETH9_18160), pyk_2 (ACETH9_49910).
* Enolpyruvoyl-2-diphospho-5'-guanosine + 7,8-Didemethyl-8-hydroxy-5-deazariboflavin <=> Dehydro coenzyme F420-0. Enolpyruvoyl-2-diphospho-5'-guanosine + 7,8-Didemethyl-8-hydroxy-5-deazariboflavin <=> GMP + Dehydro coenzyme F420-0 (R12648, EC 2.7.8.28). Catalysed by LPPG:FO 2-phospho-L-lactate transferase: cofD.
* Pyruvate <=> Acetyl-CoA. Pyruvate + CoA + NAD+ <=> Acetyl-CoA + CO2 + NADH + H+ (R00209, EC 1.2.1.104). Catalysed by pyruvate dehydrogenase E1 component: aceE_1 (ACETH9_19830), aceE_2 (ACETH9_21570); dihydrolipoyl dehydrogenase: lpdA (ACETH9_19800).
* L-Glutamate <=> L-Glutamine. 2 L-Glutamate + NADP+ <=> L-Glutamine + 2-Oxoglutarate + NADPH + H+ (R00114, EC 1.4.1.13). Catalysed by glutamate synthase (NADPH) large chain: gltB.
* 2-Oxoglutarate <=> Succinyl-CoA. 2-Oxoglutarate + CoA + NAD+ <=> Succinyl-CoA + CO2 + NADH + H+ (R08549, EC 1.2.1.105). Catalysed by dihydrolipoyl dehydrogenase: lpdA.
* L-Glutamate <=> L-Glutamyl-tRNA(Glu). tRNA(Glu) + L-Glutamate + ATP <=> L-Glutamyl-tRNA(Glu) + Diphosphate + AMP (R05578, EC 6.1.1.17). Catalysed by glutamyl-tRNA synthetase: gltX (ACETH9_51280).
* Porphobilinogen <=> Hydroxymethylbilane. 4 Porphobilinogen + H2O <=> Hydroxymethylbilane + 4 Ammonia (R00084, EC 2.5.1.61). Catalysed by hydroxymethylbilane synthase: hemC_1 (ACETH9_05230), hemC_2 (ACETH9_40420).
* Allantoate <=> (S)-Ureidoglycolate + Urea. Allantoate + H2O <=> (S)-Ureidoglycolate + Urea (R02422, EC 3.5.3.4). Catalysed by allantoicase: alc (ACETH9_58300).
* Urea <=> HCO3- + Ammonia. Urea + 2 H2O <=> HCO3- + 2 Ammonia (R13420, EC 3.5.1.5). Catalysed by urease subunit gamma/beta: ureA (ACETH9_51010).
* O-Phospho-L-serine <=> L-Serine. O-Phospho-L-serine + H2O <=> L-Serine + Orthophosphate (R00582, EC 3.1.3.3). Catalysed by phosphoserine phosphatase: serB (ACETH9_16020).
* Ethanol <=> Acetaldehyde. Ethanol + NAD+ <=> Acetaldehyde + NADH + H+ (R00754, EC 1.1.1.1). Catalysed by acetaldehyde dehydrogenase / alcohol dehydrogenase: adhE.
* D-Glucose 1-phosphate <=> alpha-D-Glucose 6-phosphate (R00959, EC 5.4.2.2). Catalysed by phosphoglucomutase: pgm (ACETH9_04630).
* Butanal <=> Butanoyl-CoA. Butanal + CoA + NAD+ <=> Butanoyl-CoA + NADH + H+ (R01172, EC 1.2.1.10). Catalysed by acetaldehyde dehydrogenase / alcohol dehydrogenase: adhE.
* 2-Deoxy-5-keto-D-gluconic acid <=> 2-Deoxy-5-keto-D-gluconic acid 6-phosphate. 2-Deoxy-5-keto-D-gluconic acid + ATP <=> 2-Deoxy-5-keto-D-gluconic acid 6-phosphate + ADP (R05661, EC 2.7.1.92). Catalysed by 5-dehydro-2-deoxygluconokinase: iolC (ACETH9_25190).
* LL-2,6-Diaminoheptanedioate <=> meso-2,6-Diaminoheptanedioate (R02735, EC 5.1.1.7). Catalysed by diaminopimelate epimerase: dapF (ACETH9_53790).
* 2,3,4,5-Tetrahydrodipicolinate <=> (2S,4S)-4-Hydroxy-2,3,4,5-tetrahydrodipicolinate. 2,3,4,5-Tetrahydrodipicolinate + NAD+ + H2O <=> (2S,4S)-4-Hydroxy-2,3,4,5-tetrahydrodipicolinate + NADH + H+ (R04198, EC 1.17.1.8). Catalysed by 4-hydroxy-tetrahydrodipicolinate reductase: dapB (ACETH9_53320).
* 2,3,4,5-Tetrahydrodipicolinate <=> (2S,4S)-4-Hydroxy-2,3,4,5-tetrahydrodipicolinate. 2,3,4,5-Tetrahydrodipicolinate + NADP+ + H2O <=> (2S,4S)-4-Hydroxy-2,3,4,5-tetrahydrodipicolinate + NADPH + H+ (R04199, EC 1.17.1.8). Catalysed by 4-hydroxy-tetrahydrodipicolinate reductase: dapB.
* 2,3,4,5-Tetrahydrodipicolinate <=> N-Succinyl-2-L-amino-6-oxoheptanedioate. Succinyl-CoA + 2,3,4,5-Tetrahydrodipicolinate + H2O <=> CoA + N-Succinyl-2-L-amino-6-oxoheptanedioate (R04365, EC 2.3.1.117). Catalysed by 2,3,4,5-tetrahydropyridine-2,6-dicarboxylate N-succinyltransferase: dapD (ACETH9_17160).
* trans-3-Chloro-2-propene-1-ol <=> trans-3-Chloroallyl aldehyde. trans-3-Chloro-2-propene-1-ol + NAD+ <=> trans-3-Chloroallyl aldehyde + NADH + H+ (R05233, EC 1.1.1.1). Catalysed by acetaldehyde dehydrogenase / alcohol dehydrogenase: adhE.
* cis-3-Chloro-2-propene-1-ol <=> cis-3-Chloroallyl aldehyde. cis-3-Chloro-2-propene-1-ol + NAD+ <=> cis-3-Chloroallyl aldehyde + NADH + H+ (R05234, EC 1.1.1.1). Catalysed by acetaldehyde dehydrogenase / alcohol dehydrogenase: adhE.
* 1-Hydroxymethylnaphthalene <=> 1-Naphthaldehyde. 1-Hydroxymethylnaphthalene + NAD+ <=> 1-Naphthaldehyde + NADH + H+ (R06917, EC 1.1.1.1). Catalysed by acetaldehyde dehydrogenase / alcohol dehydrogenase: adhE.
* (2-Naphthyl)methanol <=> 2-Naphthaldehyde. (2-Naphthyl)methanol + NAD+ <=> 2-Naphthaldehyde + NADH + H+ (R06927, EC 1.1.1.1). Catalysed by acetaldehyde dehydrogenase / alcohol dehydrogenase: adhE.
